One subsystem of AGORA2 Campylobacter coli LMG 23342, a genome-scale metabolic model of Campylobacter coli LMG 23342, version 2.01: 3 reactions and 3 genes.

1. 6, 7-Dihydropteridine Reductase, EC 1.5.1.34
   6,7-dihydrobiopterin + proton + Nicotinamide adenine dinucleotide - reduced -> Nicotinamide adenine dinucleotide + 5,6,7,8-tetrahydrobiopterin  (cytosol)
   Genes: CCO78_RS05685 or CCO78_RS05690

2. GTP Cyclohydrolase I, EC 3.5.4.16
   GTP + Water -> 7,8-dihydroneopterin 3-triphosphate(4-) + Formate + proton  (cytosol)
   Genes: 887305.3.1374_1.peg

3. NADPH:6, 7-Dihydropteridine Oxidoreductase Ec:1.5.1.34
   6,7-dihydrobiopterin + proton + Nicotinamide adenine dinucleotide phosphate - reduced -> Nicotinamide adenine dinucleotide phosphate + 5,6,7,8-tetrahydrobiopterin  (cytosol)
   Genes: CCO78_RS05685 or CCO78_RS05690

Subsystem: Tetrahydrobiopterin metabolism